Transport, extracellular in Lactobacillus iners LactinV 11V1 d
Subsystem of AGORA2 Lactobacillus iners LactinV 11V1 d, a genome-scale metabolic model of Lactobacillus iners LactinV 11V1 d, version 2.01. It holds 119 reactions and 75 genes.
Reactions are grouped by the subsystem they have in other AGORA2 strains.

reaction | equation | compartment | EC | gene rule | PMID
4-Hydroxybenzoate transport via proton symport | 4-hydroxybenzoate [extracellular] + H+ [extracellular] <=> 4-hydroxybenzoate [cytoplasm] + H+ [cytoplasm] | several | - | - | -
5-Fluorouracil transport via Faciliated Diffusion | 5-Fluorouracil [extracellular] <=> 5-Fluorouracil [cytoplasm] | several | - | - | -
Acetaldehyde Reversible Transport | Acetaldehyde [extracellular] <=> Acetaldehyde [cytoplasm] | several | - | - | -
N-acetylgalactosamine reversible transport via proton symport | N-acetyl-D-galactosamine [extracellular] + H+ [extracellular] <=> N-acetyl-D-galactosamine [cytoplasm] + H+ [cytoplasm] | several | - | - | -
N-acetylglucosamine transport via proton symport irreversible | N-acetyl-D-glucosamine [extracellular] + H+ [extracellular] => N-acetyl-D-glucosamine [cytoplasm] + H+ [cytoplasm] | several | - | - | -
N-Acetyl-D-glucosamine transport via PEP:Pyr PTS | N-acetyl-D-glucosamine [extracellular] + Phosphoenolpyruvate [cytoplasm] => N-acetyl-D-glucosamine 6-phosphate(2-) [cytoplasm] + Pyruvate [cytoplasm] | several | 2.7.1.69 | unknown gene and HMPREF9214_RS01400 and HMPREF9214_RS01400 and HMPREF9214_RS02385 | -
N-acetylneuraminic acid uptake via ABC transporter | N-acetylneuraminate [extracellular] + ATP [cytoplasm] + H2O [cytoplasm] => N-acetylneuraminate [cytoplasm] + ADP [cytoplasm] + H+ [cytoplasm] + phosphate [cytoplasm] | several | - | - | -
acetate transporter | Acetate [extracellular] <=> Acetate [cytoplasm] | several | - | - | -
L-alanyl-L-aspartate transport via ABC system | L-alanyl-L-aspartate [extracellular] + ATP [cytoplasm] + H2O [cytoplasm] => ADP [cytoplasm] + L-alanyl-L-aspartate [cytoplasm] + H+ [cytoplasm] + phosphate [cytoplasm] | several | - | HMPREF9214_RS05860 or HMPREF9214_RS05850 or HMPREF9214_RS05865 or HMPREF9214_RS05845 or HMPREF9214_RS06125 | -
L-alanyl-L-glutamine transport via ABC system | L-alanyl-L-glutamine [extracellular] + ATP [cytoplasm] + H2O [cytoplasm] => ADP [cytoplasm] + L-alanyl-L-glutamine [cytoplasm] + H+ [cytoplasm] + phosphate [cytoplasm] | several | - | HMPREF9214_RS05860 or HMPREF9214_RS05850 or HMPREF9214_RS05865 or HMPREF9214_RS06125 or HMPREF9214_RS05845 | -
L-alanyl-L-glutamate transport via ABC system | L-alanyl-L-glutamate [extracellular] + ATP [cytoplasm] + H2O [cytoplasm] => ADP [cytoplasm] + L-alanyl-L-glutamate [cytoplasm] + H+ [cytoplasm] + phosphate [cytoplasm] | several | - | HMPREF9214_RS05860 or HMPREF9214_RS05850 or HMPREF9214_RS05865 or HMPREF9214_RS05845 or HMPREF9214_RS06125 | -
L-alanylglycine transport via ABC system | L-alanylglycine [extracellular] + ATP [cytoplasm] + H2O [cytoplasm] => ADP [cytoplasm] + L-alanylglycine [cytoplasm] + H+ [cytoplasm] + phosphate [cytoplasm] | several | - | HMPREF9214_RS05860 or HMPREF9214_RS05850 or HMPREF9214_RS05865 or HMPREF9214_RS05845 or HMPREF9214_RS06125 | -
L-alanyl-L-histidine transport via ABC system | L-alanyl-L-histidine [extracellular] + ATP [cytoplasm] + H2O [cytoplasm] => ADP [cytoplasm] + L-alanyl-L-histidine [cytoplasm] + H+ [cytoplasm] + phosphate [cytoplasm] | several | - | HMPREF9214_RS05860 or HMPREF9214_RS05850 or HMPREF9214_RS05865 or HMPREF9214_RS05845 or HMPREF9214_RS06125 | -
L-alanyl-L-leucine transport via ABC system | L-alanyl-L-leucine [extracellular] + ATP [cytoplasm] + H2O [cytoplasm] => ADP [cytoplasm] + L-alanyl-L-leucine [cytoplasm] + H+ [cytoplasm] + phosphate [cytoplasm] | several | - | HMPREF9214_RS05860 or HMPREF9214_RS05850 or HMPREF9214_RS05865 or HMPREF9214_RS05845 or HMPREF9214_RS06125 | -
Transport of Alanine via Pat4 | L-alanine [extracellular] <=> L-alanine [cytoplasm] | several | - | 879300.3.874.peg | -
L-alanyl-L-threonine transport via ABC system | L-alanyl-L-threonine [extracellular] + ATP [cytoplasm] + H2O [cytoplasm] => ADP [cytoplasm] + L-alanyl-L-threonine [cytoplasm] + H+ [cytoplasm] + phosphate [cytoplasm] | several | - | HMPREF9214_RS05860 or HMPREF9214_RS05850 or HMPREF9214_RS05865 or HMPREF9214_RS05845 or HMPREF9214_RS06125 | -
Allatoin transport in via proton symport | Allantoin [extracellular] + H+ [extracellular] <=> Allantoin [cytoplasm] + H+ [cytoplasm] | several | - | HMPREF9214_RS04070 | -
arbutin transport via PEP:Pyr PTS | Arbutin [extracellular] + Phosphoenolpyruvate [cytoplasm] => Arbutin 6-phosphate [cytoplasm] + Pyruvate [cytoplasm] | several | - | HMPREF9214_RS02385 and unknown genes | -
L-arabinose transport via ABC system | L-arabinose [extracellular] + ATP [cytoplasm] + H2O [cytoplasm] => ADP [cytoplasm] + L-arabinose [cytoplasm] + H+ [cytoplasm] + phosphate [cytoplasm] | several | 3.6.3.17 | HMPREF9214_RS01730 | -
L-arginine transport via ABC system | L-arginine [extracellular] + ATP [cytoplasm] + H2O [cytoplasm] => ADP [cytoplasm] + L-arginine [cytoplasm] + H+ [cytoplasm] + phosphate [cytoplasm] | several | 3.6.3.21 | 879300.3.171_30.peg | -
Calcium transport via proton antiport, irreversible | calcium(2+) [extracellular] + H+ [cytoplasm] => calcium(2+) [cytoplasm] + H+ [extracellular] | several | - | - | -
cadmium transport out via antiport, reversible | Cadmium [cytoplasm] + H+ [extracellular] + potassium [extracellular] <=> Cadmium [extracellular] + H+ [cytoplasm] + potassium [cytoplasm] | several | - | HMPREF9214_RS03595 | -
potassium transport via uniport reversible (facilitated diffusion) | potassium [extracellular] <=> potassium [cytoplasm] | several | - | - | -
Zinc transport out via antiport | H+ [extracellular] + potassium [extracellular] + Zinc [cytoplasm] <=> H+ [cytoplasm] + potassium [cytoplasm] + Zinc [extracellular] | several | - | HMPREF9214_RS03595 | -
zinc transport via ABC system | ATP [cytoplasm] + H2O [cytoplasm] + Zinc [extracellular] => ADP [cytoplasm] + H+ [cytoplasm] + phosphate [cytoplasm] + Zinc [cytoplasm] | several | 3.6.3.5 | unknown gene and (HMPREF9214_RS03865 or HMPREF9214_RS03230) and (HMPREF9214_RS03225 or HMPREF9214_RS03860) | -
L-cysteinylglycine transport via ABC system | ATP [cytoplasm] + L-cysteinylglycine [extracellular] + H2O [cytoplasm] => ADP [cytoplasm] + L-cysteinylglycine [cytoplasm] + H+ [cytoplasm] + phosphate [cytoplasm] | several | - | HMPREF9214_RS05860 or HMPREF9214_RS05850 or HMPREF9214_RS05865 or HMPREF9214_RS05845 or HMPREF9214_RS06125 | -
CO2 Transporter via Diffusion | CO2 [extracellular] <=> CO2 [cytoplasm] | several | - | - | -
cobalt transport in/out via permease (no H+) | Co2+ [cytoplasm] <=> Co2+ [extracellular] | several | - | - | -
cytosine transport in via proton symport | cytosine [extracellular] + H+ [extracellular] => cytosine [cytoplasm] + H+ [cytoplasm] | several | - | (codB [WP_006730679.1] and unknown gene) or HMPREF9214_RS04070 | -
Copper transport via ABC system | ATP [cytoplasm] + Cu2+ [extracellular] + H2O [cytoplasm] => ADP [cytoplasm] + Cu2+ [cytoplasm] + H+ [cytoplasm] + phosphate [cytoplasm] | several | 3.6.3.4 | - | -
D-Alanine Transport via Proton Symport | D-alanine [extracellular] + H+ [extracellular] <=> D-alanine [cytoplasm] + H+ [cytoplasm] | several | - | HMPREF9214_RS04255 or (HMPREF9214_RS04255 and unknown gene) | -
M-diaminopimelic acid ABC transport | meso-2,6-Diaminoheptanedioate [extracellular] + ATP [cytoplasm] + H2O [cytoplasm] => meso-2,6-Diaminoheptanedioate [cytoplasm] + ADP [cytoplasm] + H+ [cytoplasm] + phosphate [cytoplasm] | several | - | - | -
Dextrin uptake via ABC transporter | ATP [cytoplasm] + Dextrin [extracellular] + H2O [cytoplasm] => ADP [cytoplasm] + Dextrin [cytoplasm] + H+ [cytoplasm] + phosphate [cytoplasm] | several | - | - | -
d_Serine transport via proton symport | H+ [extracellular] + D-serine [extracellular] <=> H+ [cytoplasm] + D-serine [cytoplasm] | several | - | HMPREF9214_RS04255 | -
ethanol reversible transport via proton symport | Ethanol [extracellular] + H+ [extracellular] <=> Ethanol [cytoplasm] + H+ [cytoplasm] | several | - | - | -
5-fluorocytosine transport via Faciliated Diffusion | 5-Fluorocytosine [extracellular] <=> 5-Fluorocytosine [cytoplasm] | several | - | - | -
iron (III) transport via ABC system | ATP [cytoplasm] + Fe3+ [extracellular] + H2O [cytoplasm] => ADP [cytoplasm] + Fe3+ [cytoplasm] + H+ [cytoplasm] + phosphate [cytoplasm] | several | 3.6.3.30 | - | -
D-fructose transport via PEP:Pyr PTS | D-Fructose [extracellular] + Phosphoenolpyruvate [cytoplasm] => D-Fructose 1-phosphate [cytoplasm] + Pyruvate [cytoplasm] | several | - | HMPREF9214_RS00550 and HMPREF9214_RS00550 and HMPREF9214_RS02385 and HMPREF9214_RS00550 and unknown gene | -
Galactitol transport via PEP:Pyr PTS | galactitol [extracellular] + Phosphoenolpyruvate [cytoplasm] => Galactitol 1-phosphate [cytoplasm] + Pyruvate [cytoplasm] | several | - | HMPREF9214_RS02385 and unknown gene and HMPREF9214_RS02030 and HMPREF9214_RS02020 and unknown gene | -
D-galactose transport via ABC system | ATP [cytoplasm] + D-Galactose [extracellular] + H2O [cytoplasm] => ADP [cytoplasm] + D-Galactose [cytoplasm] + H+ [cytoplasm] + phosphate [cytoplasm] | several | 3.6.3.17 | - | -
D-glucosamine transport via PEP:Pyr PTS | D-Glucosamine [extracellular] + Phosphoenolpyruvate [cytoplasm] => D-Glucosamine 6-phosphate [cytoplasm] + Pyruvate [cytoplasm] | several | - | HMPREF9214_RS02385 and unknown gene | -
D-glucose transport via ABC system | ATP [cytoplasm] + D-glucose [extracellular] + H2O [cytoplasm] => ADP [cytoplasm] + D-glucose [cytoplasm] + H+ [cytoplasm] + phosphate [cytoplasm] | several | 3.6.3.17 | HMPREF9214_RS01730 | -
D-glucose transport via PEP:Pyr PTS | D-glucose [extracellular] + Phosphoenolpyruvate [cytoplasm] => D-Glucose 6-phosphate [cytoplasm] + Pyruvate [cytoplasm] | several | - | unknown gene and HMPREF9214_RS02385 and unknown genes | -
L-glutamine transport via ABC system | ATP [cytoplasm] + L-glutamine [extracellular] + H2O [cytoplasm] => ADP [cytoplasm] + L-glutamine [cytoplasm] + H+ [cytoplasm] + phosphate [cytoplasm] | several | 3.6.3.21 | 879300.3.1220_26.peg | -
Glycyl-L-asparagine transport via ABC system | ATP [cytoplasm] + Glycyl-L-asparagine [extracellular] + H2O [cytoplasm] => ADP [cytoplasm] + Glycyl-L-asparagine [cytoplasm] + H+ [cytoplasm] + phosphate [cytoplasm] | several | - | HMPREF9214_RS05860 or HMPREF9214_RS05850 or HMPREF9214_RS05865 or HMPREF9214_RS06125 or HMPREF9214_RS05845 | -
Glycyl-L-aspartate transport via ABC system | ATP [cytoplasm] + Glycyl-L-aspartate [extracellular] + H2O [cytoplasm] => ADP [cytoplasm] + Glycyl-L-aspartate [cytoplasm] + H+ [cytoplasm] + phosphate [cytoplasm] | several | - | HMPREF9214_RS05860 or HMPREF9214_RS05850 or HMPREF9214_RS05865 or HMPREF9214_RS06125 or HMPREF9214_RS05845 | -
Glycine betaine transport via ABC system | ATP [cytoplasm] + glycine betaine [extracellular] + H2O [cytoplasm] => ADP [cytoplasm] + glycine betaine [cytoplasm] + H+ [cytoplasm] + phosphate [cytoplasm] | several | - | HMPREF9214_RS00365 | -
sn-Glycerol 3-phosphate transport via ABC system | ATP [cytoplasm] + Glycerol 3-phosphate [extracellular] + H2O [cytoplasm] => ADP [cytoplasm] + Glycerol 3-phosphate [cytoplasm] + H+ [cytoplasm] + phosphate [cytoplasm] | several | 3.6.3.20 | HMPREF9214_RS01320 or HMPREF9214_RS04215 or HMPREF9214_RS04225 | -
Gly-Cys ABC transporter | ATP [cytoplasm] + Gly-Cys [extracellular] + H2O [cytoplasm] => ADP [cytoplasm] + Gly-Cys [cytoplasm] + H+ [cytoplasm] + phosphate [cytoplasm] | several | - | HMPREF9214_RS05860 or HMPREF9214_RS05850 or HMPREF9214_RS05865 or HMPREF9214_RS06125 or HMPREF9214_RS05845 | -
Glycerol Transport via Channel | Glycerol [cytoplasm] <=> Glycerol [extracellular] | several | - | HMPREF9214_RS03050 or HMPREF9214_RS01565 | -
Glycyl-L-glutamine transport via ABC system | ATP [cytoplasm] + Glycyl-L-glutamine [extracellular] + H2O [cytoplasm] => ADP [cytoplasm] + Glycyl-L-glutamine [cytoplasm] + H+ [cytoplasm] + phosphate [cytoplasm] | several | - | HMPREF9214_RS05860 or HMPREF9214_RS05850 or HMPREF9214_RS05865 or HMPREF9214_RS05845 or HMPREF9214_RS06125 | -
Glycyl-L-glutamate transport via ABC system | ATP [cytoplasm] + Glycyl-L-glutamate [extracellular] + H2O [cytoplasm] => ADP [cytoplasm] + Glycyl-L-glutamate [cytoplasm] + H+ [cytoplasm] + phosphate [cytoplasm] | several | - | HMPREF9214_RS05860 or HMPREF9214_RS05850 or HMPREF9214_RS05865 or HMPREF9214_RS06125 or HMPREF9214_RS05845 | -
Transport of Glycylleucine by the Apical Pept1 Amino Acid Transporters | Glycylleucine [extracellular] + H+ [extracellular] => Glycylleucine [cytoplasm] + H+ [cytoplasm] | several | - | HMPREF9214_RS05860 or HMPREF9214_RS05850 or HMPREF9214_RS05865 or HMPREF9214_RS05845 or HMPREF9214_RS06125 | -
Glycyl-L-methionine transport via ABC system | ATP [cytoplasm] + Glycyl-L-methionine [extracellular] + H2O [cytoplasm] => ADP [cytoplasm] + Glycyl-L-methionine [cytoplasm] + H+ [cytoplasm] + phosphate [cytoplasm] | several | - | HMPREF9214_RS05860 or HMPREF9214_RS05850 or HMPREF9214_RS05865 or HMPREF9214_RS05845 or HMPREF9214_RS06125 | -
Glycyl-L-phenylalanine transport via ABC system | ATP [cytoplasm] + Glycylphenylalanine [extracellular] + H2O [cytoplasm] => ADP [cytoplasm] + Glycylphenylalanine [cytoplasm] + H+ [cytoplasm] + phosphate [cytoplasm] | several | - | HMPREF9214_RS05860 or HMPREF9214_RS05850 or HMPREF9214_RS05865 or HMPREF9214_RS06125 or HMPREF9214_RS05845 | -
Glycyl-L-proline transport via ABC system | ATP [cytoplasm] + Glycylproline [extracellular] + H2O [cytoplasm] => ADP [cytoplasm] + Glycylproline [cytoplasm] + H+ [cytoplasm] + phosphate [cytoplasm] | several | - | HMPREF9214_RS05860 or HMPREF9214_RS05850 or HMPREF9214_RS05865 or HMPREF9214_RS06125 or HMPREF9214_RS05845 | -
Glycyl-L-tyrosine transport via ABC system | ATP [cytoplasm] + Glycyl-L-tyrosine [extracellular] + H2O [cytoplasm] => ADP [cytoplasm] + Glycyl-L-tyrosine [cytoplasm] + H+ [cytoplasm] + phosphate [cytoplasm] | several | - | HMPREF9214_RS05860 or HMPREF9214_RS05850 or HMPREF9214_RS05865 or HMPREF9214_RS06125 or HMPREF9214_RS05845 | -
Glycine Reversible Transport via Proton Symport | Glycine [extracellular] + H+ [extracellular] <=> Glycine [cytoplasm] + H+ [cytoplasm] | several | - | 879300.3.874_7.peg | -
H2O Transport via Diffusion | H2O [extracellular] <=> H2O [cytoplasm] | several | - | - | -
Heme transport via ABC system | ATP [cytoplasm] + H2O [cytoplasm] + Protoheme [extracellular] => ADP [cytoplasm] + H+ [cytoplasm] + Protoheme [cytoplasm] + phosphate [cytoplasm] | several | 3.6.3.41 | - | -
Transport of L-Histidine by Y+ Transporter | L-histidine [cytoplasm] <=> L-histidine [extracellular] | several | - | 879300.3.371_16.peg | -
Hydroxymethylpyrimidine transport via ABC | 4-Amino-5-hydroxymethyl-2-methylpyrimidine [extracellular] + ATP [cytoplasm] + H2O [cytoplasm] => 4-Amino-5-hydroxymethyl-2-methylpyrimidine [cytoplasm] + ADP [cytoplasm] + H+ [cytoplasm] + phosphate [cytoplasm] | several | - | 879300.3.1033_28.peg or 879300.3.1034_29.peg | -
Hypoxanthine Transport | Hypoxanthine [extracellular] <=> Hypoxanthine [cytoplasm] | several | - | HMPREF9214_RS04665 or HMPREF9214_RS04720 | -
L-isoleucine reversible transport via proton symport | H+ [extracellular] + L-isoleucine [extracellular] <=> H+ [cytoplasm] + L-isoleucine [cytoplasm] | several | - | HMPREF9214_RS04880 or HMPREF9214_RS03840 | -
Transport of L-Isoleucine  via Sodium Symport | L-isoleucine [extracellular] + Sodium [extracellular] => L-isoleucine [cytoplasm] + Sodium [cytoplasm] | several | - | 879300.3.785_27.peg | -
lactose transport via ABC system (import) | ATP [cytoplasm] + H2O [cytoplasm] + Lactose [extracellular] => ADP [cytoplasm] + H+ [cytoplasm] + Lactose [cytoplasm] + phosphate [cytoplasm] | several | - | - | -
L-leucine reversible transport via proton symport | H+ [extracellular] + L-leucine [extracellular] <=> H+ [cytoplasm] + L-leucine [cytoplasm] | several | - | HMPREF9214_RS04880 or HMPREF9214_RS03840 | -
Transport of L-Leucine via Sodium Symport | L-leucine [extracellular] + Sodium [extracellular] => L-leucine [cytoplasm] + Sodium [cytoplasm] | several | - | 879300.3.785_27.peg | -
L-lysine reversible transport via proton symport | H+ [extracellular] + L-lysine [extracellular] <=> H+ [cytoplasm] + L-lysine [cytoplasm] | several | - | 879300.3.1045_27.peg or 879300.3.1046_27.peg | -
L-Lactate Reversible Transport via Proton Symport | H+ [extracellular] + L-lactate [extracellular] <=> H+ [cytoplasm] + L-lactate [cytoplasm] | several | - | - | -
maltohexaose transport via ABC system | ATP [cytoplasm] + H2O [cytoplasm] + Maltohexaose [extracellular] => ADP [cytoplasm] + H+ [cytoplasm] + Maltohexaose [cytoplasm] + phosphate [cytoplasm] | several | - | HMPREF9214_RS01720 or HMPREF9214_RS01715 or HMPREF9214_RS01725 | -
Maltotriose transport via ABC system | ATP [cytoplasm] + H2O [cytoplasm] + maltotriose [extracellular] => ADP [cytoplasm] + H+ [cytoplasm] + maltotriose [cytoplasm] + phosphate [cytoplasm] | several | 3.6.3 | HMPREF9214_RS01715 and unknown gene and HMPREF9214_RS01720 and HMPREF9214_RS01725 | -
maltose transport via ABC system | ATP [cytoplasm] + H2O [cytoplasm] + Maltose [extracellular] => ADP [cytoplasm] + H+ [cytoplasm] + Maltose [cytoplasm] + phosphate [cytoplasm] | several | 3.6.3.19 | HMPREF9214_RS01730 or (HMPREF9214_RS01715 and HMPREF9214_RS01725 and HMPREF9214_RS01720) | -
maltose transport via PEP:Pyr PTS | Maltose [extracellular] + Phosphoenolpyruvate [cytoplasm] => Maltose 6-phosphate [cytoplasm] + Pyruvate [cytoplasm] | several | - | unknown genes and HMPREF9214_RS02385 and unknown gene | -
D-mannose transport via PEP:Pyr PTS | D-Mannose [extracellular] + Phosphoenolpyruvate [cytoplasm] => D-Mannose 6-phosphate [cytoplasm] + Pyruvate [cytoplasm] | several | - | HMPREF9214_RS00440 or HMPREF9214_RS01815 or HMPREF9214_RS00460 or (unknown gene and HMPREF9214_RS01825 and HMPREF9214_RS01820 and (HMPREF9214_RS02325 or HMPREF9214_RS01825) and HMPREF9214_RS02385) | -
L-methionyl-L-alanine transport via ABC system | ATP [cytoplasm] + H2O [cytoplasm] + L-methionyl-L-alanine [extracellular] => ADP [cytoplasm] + H+ [cytoplasm] + L-methionyl-L-alanine [cytoplasm] + phosphate [cytoplasm] | several | - | HMPREF9214_RS05860 or HMPREF9214_RS05850 or HMPREF9214_RS05865 or HMPREF9214_RS06125 or HMPREF9214_RS05845 | -
D-methionine transport via ABC system | ATP [cytoplasm] + H2O [cytoplasm] + D-Methionine [extracellular] => ADP [cytoplasm] + H+ [cytoplasm] + D-Methionine [cytoplasm] + phosphate [cytoplasm] | several | - | unknown gene and HMPREF9214_RS03850 and HMPREF9214_RS00315 | -
L-methionine S-oxide transport via ABC system | ATP [cytoplasm] + H2O [cytoplasm] + L-Methionine Sulfoxide [extracellular] => ADP [cytoplasm] + H+ [cytoplasm] + L-Methionine Sulfoxide [cytoplasm] + phosphate [cytoplasm] | several | - | HMPREF9214_RS03850 and HMPREF9214_RS00315 and unknown gene | -
L-methionine R-oxide transport via ABC system | ATP [cytoplasm] + H2O [cytoplasm] + L-methionine-R-sulfoxide [extracellular] => ADP [cytoplasm] + H+ [cytoplasm] + L-methionine-R-sulfoxide [cytoplasm] + phosphate [cytoplasm] | several | - | unknown gene and HMPREF9214_RS03850 and HMPREF9214_RS00315 | -
L-methionine transport via ABC system | ATP [cytoplasm] + H2O [cytoplasm] + L-methionine [extracellular] => ADP [cytoplasm] + H+ [cytoplasm] + L-methionine [cytoplasm] + phosphate [cytoplasm] | several | - | 879300.3.67_23.peg | -
magnesium transport via ABC system | ATP [cytoplasm] + H2O [cytoplasm] + magnesium [extracellular] => ADP [cytoplasm] + H+ [cytoplasm] + magnesium [cytoplasm] + phosphate [cytoplasm] | several | 3.6.3.2 | - | -
Menaquinone secretion (menaquinone 7) | Menaquinone 7 [extracellular] => Menaquinone 7 [cytoplasm] | several | - | - | -
mannitol transport via PEP:Pyr PTS | D-Mannitol [extracellular] + Phosphoenolpyruvate [cytoplasm] => D-Mannitol 1-phosphate [cytoplasm] + Pyruvate [cytoplasm] | several | - | unknown genes and HMPREF9214_RS02385 and unknown genes | -
manganese transport via ABC system | ATP [cytoplasm] + H2O [cytoplasm] + Mn2+ [extracellular] => ADP [cytoplasm] + H+ [cytoplasm] + Mn2+ [cytoplasm] + phosphate [cytoplasm] | several | 3.6.3.35 | unknown gene and HMPREF9214_RS02995 and unknown genes | -
Nicotinic acid transport by proton symport reversible | H+ [cytoplasm] + Nicotinate [cytoplasm] <=> H+ [extracellular] + Nicotinate [extracellular] | several | - | - | -
Sodium Proton Antiporter (H:Na Is 1:1) | H+ [extracellular] + Sodium [cytoplasm] <=> H+ [cytoplasm] + Sodium [extracellular] | several | - | HMPREF9214_RS04655 or (unknown gene and WP_006730616.1) | -
Transport of Ammonium ion | Ammonium [extracellular] <=> Ammonium [cytoplasm] | several | 3.2.1.18 | - | -
O2 transport in via diffusion | O2 [extracellular] => O2 [cytoplasm] | several | - | - | -
Octadecanoate transport via proton symport | H+ [extracellular] + octadecanoate (n-C18:0) [extracellular] => H+ [cytoplasm] + octadecanoate (n-C18:0) [cytoplasm] | several | - | - | -
L-phenylalanine reversible transport via proton symport | H+ [extracellular] + L-phenylalanine [extracellular] <=> H+ [cytoplasm] + L-phenylalanine [cytoplasm] | several | - | - | -
phosphate transport via ABC system | ATP [cytoplasm] + H2O [cytoplasm] + phosphate [extracellular] => ADP [cytoplasm] + H+ [cytoplasm] + 2 phosphate [cytoplasm] | several | 3.6.3.27 | HMPREF9214_RS01365 and HMPREF9214_RS01355 and unknown gene and HMPREF9214_RS01360 | -
Transport of Orthophosphate | H+ [extracellular] + phosphate [extracellular] <=> H+ [cytoplasm] + phosphate [cytoplasm] | several | 3.2.1.18 | HMPREF9214_RS00820 | -
Pantothenate transport via ECF transporter | ATP [cytoplasm] + H2O [cytoplasm] + (R)-Pantothenate [extracellular] => ADP [cytoplasm] + H+ [cytoplasm] + phosphate [cytoplasm] + (R)-Pantothenate [cytoplasm] | several | - | 879300.3.764.peg | -
Diphosphate export via proton symport | H+ [cytoplasm] + Diphosphate [cytoplasm] => H+ [extracellular] + Diphosphate [extracellular] | several | - | HMPREF9214_RS00820 | -
L-proline transport via ABC system | ATP [cytoplasm] + H2O [cytoplasm] + L-proline [extracellular] => ADP [cytoplasm] + H+ [cytoplasm] + phosphate [cytoplasm] + L-proline [cytoplasm] | several | - | HMPREF9214_RS00365 | -
Putrescine-ABC transport | ATP [cytoplasm] + H2O [cytoplasm] + Putrescine [extracellular] => ADP [cytoplasm] + H+ [cytoplasm] + phosphate [cytoplasm] + Putrescine [cytoplasm] | several | 3.6.3.31 | HMPREF9214_RS04155 and HMPREF9214_RS04160 and unknown genes and HMPREF9214_RS04170 and unknown gene and HMPREF9214_RS04165 | -
Pyridoxine transport via ECF transporter | ATP [cytoplasm] + H2O [cytoplasm] + Pyridoxine [extracellular] => ADP [cytoplasm] + H+ [cytoplasm] + phosphate [cytoplasm] + Pyridoxine [cytoplasm] | several | - | 879300.3.663_18.peg | -
riboflavin transport in via proton symport reversible | H+ [extracellular] + Riboflavin [extracellular] <=> H+ [cytoplasm] + Riboflavin [cytoplasm] | several | - | HMPREF9214_RS05385 | -
Riboflavin Transport (ATP Dependent) | ATP [cytoplasm] + H2O [cytoplasm] + Riboflavin [extracellular] => ADP [cytoplasm] + H+ [cytoplasm] + phosphate [cytoplasm] + Riboflavin [cytoplasm] | several | - | 879300.3.1100.peg | -
salicin transport via PEP:Pyr PTS | Phosphoenolpyruvate [cytoplasm] + Salicin [extracellular] => Pyruvate [cytoplasm] + Salicin 6-phosphate [cytoplasm] | several | - | unknown genes and HMPREF9214_RS02385 and unknown gene | -
D sorbitol transport via PEPPyr PTS | Phosphoenolpyruvate [cytoplasm] + D-glucitol [extracellular] => Pyruvate [cytoplasm] + D-Sorbitol 6-phosphate [cytoplasm] | several | - | HMPREF9214_RS02385 and unknown genes and HMPREF9214_RS00085 and unknown gene | -
L-serine reversible transport via proton symport | H+ [extracellular] + L-serine [extracellular] <=> H+ [cytoplasm] + L-serine [cytoplasm] | several | - | HMPREF9214_RS04255 | -
Siroheme transport via ABC system | ATP [cytoplasm] + H2O [cytoplasm] + Siroheme [extracellular] => ADP [cytoplasm] + H+ [cytoplasm] + phosphate [cytoplasm] + Siroheme [cytoplasm] | several | - | - | -
sulfate transport in via proton symport | H+ [extracellular] + sulfate [extracellular] <=> H+ [cytoplasm] + sulfate [cytoplasm] | several | - | - | -
spermidine transport via ABC system | ATP [cytoplasm] + H2O [cytoplasm] + Spermidine [extracellular] => ADP [cytoplasm] + H+ [cytoplasm] + phosphate [cytoplasm] + Spermidine [cytoplasm] | several | 3.6.3.31 | unknown gene and HMPREF9214_RS04170 and HMPREF9214_RS04165 and unknown genes and HMPREF9214_RS04160 and HMPREF9214_RS04155 | -
succinate transport via proton symport | H+ [extracellular] + Succinate [extracellular] <=> H+ [cytoplasm] + Succinate [cytoplasm] | several | - | - | -
sucrose transport via PEP:Pyr PTS | Phosphoenolpyruvate [cytoplasm] + Sucrose [extracellular] => Pyruvate [cytoplasm] + Sucrose 6-phosphate [cytoplasm] | several | 2.7.1.69 | HMPREF9214_RS02385 and unknown genes | -
Thiamine Transport in via Proton Antiport | H+ [cytoplasm] + Thiamin [extracellular] <=> H+ [extracellular] + Thiamin [cytoplasm] | several | - | HMPREF9214_RS04070 | -
L-threonine reversible transport via proton symport | H+ [extracellular] + L-threonine [extracellular] <=> H+ [cytoplasm] + L-threonine [cytoplasm] | several | - | - | -
trehalose transport via PEP:Pyr PTS | Phosphoenolpyruvate [cytoplasm] + Trehalose [extracellular] => Pyruvate [cytoplasm] + alpha,alpha-Trehalose 6-phosphate [cytoplasm] | several | 2.7.1.69 | HMPREF9214_RS02385 and unknown genes | -
L-tryptophan reversible transport via proton symport | H+ [extracellular] + L-tryptophan [extracellular] <=> H+ [cytoplasm] + L-tryptophan [cytoplasm] | several | - | - | -
L-tyrosine reversible transport via proton symport | H+ [extracellular] + L-tyrosine [extracellular] <=> H+ [cytoplasm] + L-tyrosine [cytoplasm] | several | - | - | -
uracil transport in via proton symport | H+ [extracellular] + uracil [extracellular] => H+ [cytoplasm] + uracil [cytoplasm] | several | - | HMPREF9214_RS04070 or HMPREF9214_RS05930 | -
L-valine reversible transport via proton symport | H+ [extracellular] + L-valine [extracellular] <=> H+ [cytoplasm] + L-valine [cytoplasm] | several | - | HMPREF9214_RS03840 or HMPREF9214_RS04880 | -
L-Valine Transport in via Sodium Symport | Sodium [extracellular] + L-valine [extracellular] => Sodium [cytoplasm] + L-valine [cytoplasm] | several | - | 879300.3.785_27.peg | -
xanthine transport in via proton symport | H+ [extracellular] + Xanthine [extracellular] <=> H+ [cytoplasm] + Xanthine [cytoplasm] | several | - | 879300.3.1024.peg or 879300.3.708.peg | -
Major Facilitator(MFS) TCDB:2.A.1.14.6 | Chloride [extracellular] <=> Chloride [cytoplasm] | several | - | - | -
Folate Transport by ABCa11 | ATP [cytoplasm] + Folate [cytoplasm] + H2O [cytoplasm] => ADP [cytoplasm] + Folate [extracellular] + H+ [cytoplasm] + phosphate [cytoplasm] | several | - | 879300.3.566_26.peg or 879300.3.567_27.peg or 879300.3.568_27.peg or 879300.3.569_27.peg or 879300.3.792_25.peg | -
Folate Transport via Proton Symport | Folate [extracellular] + H+ [extracellular] <=> Folate [cytoplasm] + H+ [cytoplasm] | several | - | - | -

Genes: HMPREF9214_RS01400, HMPREF9214_RS02385, HMPREF9214_RS05860, HMPREF9214_RS05850, HMPREF9214_RS05865, HMPREF9214_RS05845, HMPREF9214_RS06125, 879300.3.874.peg, HMPREF9214_RS04070, HMPREF9214_RS01730, 879300.3.171_30.peg, HMPREF9214_RS03595, codB, HMPREF9214_RS04255, 879300.3.566_26.peg, 879300.3.567_27.peg, 879300.3.568_27.peg, 879300.3.569_27.peg, 879300.3.792_25.peg, HMPREF9214_RS00550, HMPREF9214_RS02030, HMPREF9214_RS02020, 879300.3.1220_26.peg, HMPREF9214_RS00365, HMPREF9214_RS01320, HMPREF9214_RS04215, HMPREF9214_RS04225, HMPREF9214_RS03050, HMPREF9214_RS01565, 879300.3.874_7.peg, 879300.3.371_16.peg, 879300.3.1033_28.peg, 879300.3.1034_29.peg, HMPREF9214_RS04665, HMPREF9214_RS04720, HMPREF9214_RS04880, HMPREF9214_RS03840, 879300.3.785_27.peg, 879300.3.1045_27.peg, 879300.3.1046_27.peg, HMPREF9214_RS01720, HMPREF9214_RS01715, HMPREF9214_RS01725, HMPREF9214_RS00440, HMPREF9214_RS01815, HMPREF9214_RS00460, HMPREF9214_RS01825, HMPREF9214_RS01820, HMPREF9214_RS02325, HMPREF9214_RS03850, HMPREF9214_RS00315, 879300.3.67_23.peg, HMPREF9214_RS02995, HMPREF9214_RS04655, WP_006730616.1, HMPREF9214_RS01365, HMPREF9214_RS01355, HMPREF9214_RS01360, HMPREF9214_RS00820, 879300.3.764.peg, HMPREF9214_RS04155, HMPREF9214_RS04160, HMPREF9214_RS04170, HMPREF9214_RS04165, 879300.3.663_18.peg, HMPREF9214_RS05385, 879300.3.1100.peg, HMPREF9214_RS00085, HMPREF9214_RS05930, 879300.3.1024.peg, 879300.3.708.peg, HMPREF9214_RS03865, HMPREF9214_RS03230, HMPREF9214_RS03225, HMPREF9214_RS03860